One subsystem of Clostridium_bartlettii (ChildrenGutMicrobialGEMs), a genome-scale metabolic model of Intestinibacter bartlettii: 3 reactions.

reaction | equation | compartment | EC | gene rule | PMID
D-Fructose-1,6-bisphosphate D-glyceraldehyde-3-phosphate-lyase | D-fructose-1,6-bisphosphate ⇌ Glyceraldehyde3-phosphate + Glycerone-phosphate | cyrosol | 4.1.2.13 | - | -
ATP:D-fructose-6-phosphate 1-phosphotransferase | ATP + D-fructose-6-phosphate ⇌ ADP + D-fructose-1,6-bisphosphate | cyrosol | 2.7.1.11 | - | -
D-Fructose-1,6-bisphosphate 1-phosphohydrolase | H2O + D-fructose-1,6-bisphosphate → H+ + Phosphate + D-fructose-6-phosphate | cyrosol | 3.1.3.11 | - | -

Subsystem: Methane metabolism